L_lactis_NZ9000 (DriesClose/Validation-PaRMMoSaHN): oleate biosynthesis IV (anaerobic)
Organism: an organism or community that the file does not name
45 reactions and 6 genes.

1. Dodecanoyl-[acyl-carrier protein]:malonyl-CoA C-acyltransferase(decarboxylating, oxoacyl- and enoyl-reducing), EC 1.3.1.9
   H+ + NADH + (2E)-Dodecenoyl-[acp] -> NAD + Dodecanoyl-ACP  (cytosol)
   Genes: KDHFCO_02875 or KDHFCO_09475
   KEGG R04724; MetaNetX MNXR109080

2. dodecanoyl-[acyl-carrier-protein]:malonyl-[acyl-carrier-protein] C-acyltransferase (decarboxylating), EC 2.3.1.180
   H+ + Dodecanoyl-ACP + Malonyl-acyl-carrierprotein- -> CO2 + 3-oxotetradecanoyl-acp + ACP  (cytosol)
   Genes: KDHFCO_09245 or KDHFCO_09265 or KDHFCO_09475
   KEGG R04726; MetaNetX MNXR109082

3. (3R)-3-Hydroxybutanoyl-[acyl-carrier-protein] hydro-lyase, EC 4.2.1.59, 4.2.1.58, 4.2.1.60, 4.2.1.61
   (R)-3-Hydroxybutanoyl-[acyl-carrier protein] -> H2O + But-2-enoyl-[acyl-carrier protein]  (cytosol)
   Genes: KDHFCO_02870 or KDHFCO_09235
   KEGG R04428; MetaNetX MNXR94886

4. Butyryl-[acyl-carrier protein]:malonyl-CoA C-acyltransferase(decarboxylating, oxoacyl- and enoyl-reducing), EC 1.3.1.9
   H+ + NADH + But-2-enoyl-[acyl-carrier protein] -> NAD + Butyryl-ACP  (cytosol)
   Genes: KDHFCO_02875 or KDHFCO_09475
   KEGG R04429; MetaNetX MNXR108883

5. butyryl-[acyl-carrier protein]:malonyl-[acyl-carrier-protein] C-acyltransferase (decarboxylating), EC 2.3.1.180
   H+ + Butyryl-ACP + Malonyl-acyl-carrierprotein- -> CO2 + 3-Oxohexanoyl-[acp] + ACP  (cytosol)
   Genes: KDHFCO_09245 or KDHFCO_09265 or KDHFCO_09475
   KEGG R04952; MetaNetX MNXR109245

6. 3-hydroxyacyl-[acyl-carrier-protein] dehydratase (n-C4:0), EC 4.2.1.59, 4.2.1.58, 4.2.1.60, 4.2.1.61
   (R)-3-Hydroxyacyl-[acyl-carrier protein] <-> H2O + But-2-enoyl-[acyl-carrier protein]  (cytosol)
   Genes: KDHFCO_02870 or KDHFCO_09235

7. (3R)-3-Hydroxybutanoyl-[acyl-carrier-protein] hydro-lyase, EC 4.2.1.59, 4.2.1.58, 4.2.1.60, 4.2.1.61
   D-3-Hydroxyhexanoyl-[acp] <-> H2O + (2E)-Hexenoyl-[acp]  (cytosol)
   Genes: KDHFCO_02870 or KDHFCO_09235 or KDHFCO_09475
   KEGG R04954; MetaNetX MNXR94887

8. Hexanoyl-[acyl-carrier protein]:malonyl-CoA C-acyltransferase(decarboxylating, oxoacyl- and enoyl-reducing), EC 1.3.1.9
   H+ + NADH + (2E)-Hexenoyl-[acp] -> NAD + Hexanoyl-ACP  (cytosol)
   Genes: KDHFCO_02875 or KDHFCO_09475
   KEGG R04955; MetaNetX MNXR109246

9. hexanoyl-[acyl-carrier protein]:malonyl-[acyl-carrier-protein] C-acyltransferase (decarboxylating), EC 2.3.1.180
   H+ + Hexanoyl-ACP + Malonyl-acyl-carrierprotein- -> CO2 + 3-oxooctanoyl-acp + ACP  (cytosol)
   Genes: KDHFCO_09245 or KDHFCO_09265 or KDHFCO_09475
   KEGG R04957; MetaNetX MNXR109248

10. (3R)-3-Hydroxypalmitoyl-[acyl-carrier-protein] hydro-lyase, EC 4.2.1.59, 4.2.1.58, 4.2.1.60, 4.2.1.61
   R-3-hydroxypalmitoyl-acyl-carrierprotein- <-> H2O + (2E)-Hexadecenoyl-[acp]  (cytosol)
   Genes: KDHFCO_02870 or KDHFCO_09235 or KDHFCO_09475
   KEGG R04544; MetaNetX MNXR94881

11. Hexadecanoyl-[acyl-carrier protein]:malonyl-CoA C-acyltransferase(decarboxylating, oxoacyl- and enoyl-reducing), EC 1.3.1.9
   H+ + NADH + (2E)-Hexadecenoyl-[acp] -> NAD + hexadecanoyl-acp  (cytosol)
   Genes: KDHFCO_02875 or KDHFCO_09475
   KEGG R04969; MetaNetX MNXR109258

12. trans hexadecenoyl-[acp] reductase, EC 1.3.1.9
   H+ + NADH + (2E)-Hexadecenoyl-[acp] -> NAD + Palmitoyl-ACP  (cytosol)
   Genes: KDHFCO_02875

13. 3-oxoacyl-[acyl-carrier-protein] synthase (n-C18:0), EC 2.3.1.179, 2.3.1.41
   H+ + Malonyl-acyl-carrierprotein- + Palmitoyl-ACP -> CO2 + ACP + 3-Oxooctadecanoyl-[acyl-carrier protein]  (cytosol)
   Genes: KDHFCO_09245

14. (3R)-3-Hydroxybutanoyl-[acyl-carrier-protein] hydro-lyase, EC 4.2.1.59, 4.2.1.58, 4.2.1.60, 4.2.1.61
   (R)-3-Hydroxydecanoyl-[acyl-carrier protein] <-> H2O + (2E)-Decenoyl-[acp]  (cytosol)
   Genes: KDHFCO_02870 or KDHFCO_09235 or KDHFCO_09475
   KEGG R04535; MetaNetX MNXR94876

15. Decanoyl-[acyl-carrier protein]:malonyl-CoA C-acyltransferase(decarboxylating, oxoacyl- and enoyl-reducing), EC 1.3.1.9
   H+ + NADH + (2E)-Decenoyl-[acp] -> NAD + Decanoyl-ACP  (cytosol)
   Genes: KDHFCO_02875 or KDHFCO_09475
   KEGG R04961; MetaNetX MNXR109252

16. Decanoyl-[acyl-carrier protein]:malonyl-[acyl-carrier-protein] C-acyltransferase (decarboxylating), EC 2.3.1.180
   H+ + Decanoyl-ACP + Malonyl-acyl-carrierprotein- -> CO2 + 3-oxododecanoyl-acp + ACP  (cytosol)
   Genes: KDHFCO_09245 or KDHFCO_09265 or KDHFCO_09475
   KEGG R04963; MetaNetX MNXR109254

17. (3R)-3-Hydroxybutanoyl-[acyl-carrier-protein] hydro-lyase, EC 4.2.1.59, 4.2.1.58, 4.2.1.60, 4.2.1.61
   (R)-3-Hydroxyoctanoyl-[acyl-carrier protein] -> H2O + (2E)-Octenoyl-[acp]  (cytosol)
   Genes: KDHFCO_02870 or KDHFCO_09235 or KDHFCO_09475
   KEGG R04537; MetaNetX MNXR94888

18. Octanoyl-[acyl-carrier protein]:malonyl-CoA C-acyltransferase(decarboxylating, oxoacyl- and enoyl-reducing), EC 1.3.1.9
   H+ + NADH + (2E)-Octenoyl-[acp] -> NAD + Octanoyl-ACP  (cytosol)
   Genes: KDHFCO_02875 or KDHFCO_09475
   KEGG R04958; MetaNetX MNXR109249

19. Octanoyl-[acyl-carrier protein]:malonyl-[acyl-carrier-protein] C-acyltransferase (decarboxylating), EC 2.3.1.180
   H+ + Octanoyl-ACP + Malonyl-acyl-carrierprotein- -> CO2 + 3-oxodecanoyl-acp + ACP  (cytosol)
   Genes: KDHFCO_09245 or KDHFCO_09265 or KDHFCO_09475
   KEGG R04960; MetaNetX MNXR109251

20. (3R)-3-Hydroxypalmitoyl-[acyl-carrier-protein] hydro-lyase, EC 4.2.1.59, 4.2.1.58, 4.2.1.60, 4.2.1.61
   HMA <-> H2O + (2E)-Tetradecenoyl-[acp]  (cytosol)
   Genes: KDHFCO_02870 or KDHFCO_09235 or KDHFCO_09475
   KEGG R04568; MetaNetX MNXR94879

21. Tetradecanoyl-[acyl-carrier protein]:malonyl-CoA C-acyltransferase(decarboxylating, oxoacyl- and enoyl-reducing), EC 1.3.1.9
   H+ + NADH + (2E)-Tetradecenoyl-[acp] -> NAD + Myristoyl-ACP  (cytosol)
   Genes: KDHFCO_02875 or KDHFCO_09475
   KEGG R04966; MetaNetX MNXR109255

22. Tetradecanoyl-[acyl-carrier protein]:malonyl-[acyl-carrier-protein] C-acyltransferase (decarboxylating), EC 2.3.1.180
   H+ + Myristoyl-ACP + Malonyl-acyl-carrierprotein- -> CO2 + 3-oxohexadecanoyl-acp + ACP  (cytosol)
   Genes: KDHFCO_09245 or KDHFCO_09265 or KDHFCO_09475
   KEGG R04968; MetaNetX MNXR109257

23. acyl-[acyl-carrier-protein]:NAD+ oxidoreductase, EC 1.3.1.9
   H+ + NADH + trans-2,3-Dehydroacyl-[acyl-carrier protein] -> NAD + Acyl-[acyl-carrier protein]  (cytosol)
   Genes: KDHFCO_02875
   KEGG R01403; MetaNetX MNXR106970

24. (3R)-3-Hydroxypalmitoyl-[acyl-carrier protein] hydro-lyase, EC 4.2.1.59, 4.2.1.58, 4.2.1.60, 4.2.1.61
   R-3-hydroxypalmitoyl-acyl-carrierprotein- <-> H2O + 2-Hexadecenoyl-[acyl-carrier protein]  (cytosol)
   Genes: KDHFCO_02870 or KDHFCO_09235

25. rxn07579, EC 1.3.1.9
   H+ + NADH + (2E)-Octadecenoyl-[acp] -> NAD + Stearoyl-[acyl-carrier protein]  (cytosol)
   Genes: KDHFCO_02875
   KEGG R07765; MetaNetX MNXR111353

26. 3-hydroxyacyl-[acyl-carrier-protein] dehydratase (n-C12:1), EC 4.2.1.59, 4.2.1.58, 4.2.1.60, 4.2.1.61
   (R)-3-hydroxy-cis-dodec-5-enoyl-[acyl-carrier protein] -> H2O + trans-3-cis-5-dodecenoyl-[acyl-carrier protein]  (cytosol)
   Genes: KDHFCO_02870 or KDHFCO_09235

27. enoyl-[acyl-carrier-protein] reductase (NADH) (n-C12:1), EC 1.3.1.9
   H+ + NADH + trans-3-cis-5-dodecenoyl-[acyl-carrier protein] <-> NAD + cis-dodec-5-enoyl-[acyl-carrier protein]  (cytosol)
   Genes: KDHFCO_02875

28. 3-oxoacyl-[acyl-carrier-protein] synthase (n-C14:1), EC 2.3.1.179, 2.3.1.41
   H+ + Malonyl-acyl-carrierprotein- + cis-dodec-5-enoyl-[acyl-carrier protein] -> CO2 + ACP + 3-oxo-cis-myristol-7-eoyl-[acyl-carrier protein]  (cytosol)
   Genes: KDHFCO_09245

29. 3-hydroxyacyl-[acyl-carrier-protein] dehydratase (n-C14:1), EC 4.2.1.59, 4.2.1.58, 4.2.1.60, 4.2.1.61
   (R)-3-hydroxy-cis-myristol-7-eoyl-[acyl-carrier protein] -> H2O + trans-3-cis-7-myristoleoyl-[acyl-carrier protein]  (cytosol)
   Genes: KDHFCO_02870 or KDHFCO_09235

30. enoyl-[acyl-carrier-protein] reductase (NADH) (n-C14:1), EC 1.3.1.9
   H+ + NADH + trans-3-cis-7-myristoleoyl-[acyl-carrier protein] <-> NAD + Tetradecenoyl-ACP  (cytosol)
   Genes: KDHFCO_02875

31. 3-oxoacyl-[acyl-carrier-protein] synthase (n-C16:1), EC 2.3.1.179, 2.3.1.41
   H+ + Malonyl-acyl-carrierprotein- + Tetradecenoyl-ACP -> CO2 + ACP + 3-oxo-cis-palm-9-eoyl-[acyl-carrier protein]  (cytosol)
   Genes: KDHFCO_09245

32. 3-hydroxyacyl-[acyl-carrier-protein] dehydratase (n-C16:1), EC 4.2.1.59, 4.2.1.58, 4.2.1.60, 4.2.1.61
   (R)-3-hydroxy-cis-palm-9-eoyl-[acyl-carrier protein] -> H2O + trans-3-cis-9-palmitoleoyl-[acyl-carrier protein]  (cytosol)
   Genes: KDHFCO_02870 or KDHFCO_09235

33. enoyl-[acyl-carrier-protein] reductase (NADH) (n-C16:1), EC 1.3.1.9
   H+ + NADH + trans-3-cis-9-palmitoleoyl-[acyl-carrier protein] <-> NAD + Hexadecenoyl-ACP  (cytosol)
   Genes: KDHFCO_02875

34. 3-oxoacyl-[acyl-carrier-protein] synthase (n-C18:1), EC 2.3.1.179, 2.3.1.41
   H+ + Malonyl-acyl-carrierprotein- + Hexadecenoyl-ACP -> CO2 + ACP + 3-oxo-cis-vacc-11-enoyl-[acyl-carrier protein]  (cytosol)
   Genes: KDHFCO_09245

35. 3-hydroxyacyl-[acyl-carrier-protein] dehydratase (n-C18:0), EC 4.2.1.59, 4.2.1.58, 4.2.1.60, 4.2.1.61
   R-3-Hydroxyoctadecanoyl-acyl-carrierprotein- -> H2O + trans-octadec-2-enoyl-[acyl-carrier protein]  (cytosol)
   Genes: KDHFCO_02870 or KDHFCO_09235
   KEGG R07764; MetaNetX MNXR94883

36. 3-hydroxyacyl-[acyl-carrier-protein] dehydratase (n-C18:1), EC 4.2.1.59, 4.2.1.58, 4.2.1.60, 4.2.1.61
   (R)-3-hydroxy-cis-vacc-11-enoyl-[acyl-carrier protein] -> H2O + trans-3-cis-11-vacceoyl-[acyl-carrier protein]  (cytosol)
   Genes: KDHFCO_02870 or KDHFCO_09235

37. enoyl-[acyl-carrier-protein] reductase (NADH) (n-C18:1), EC 1.3.1.9
   H+ + NADH + trans-3-cis-11-vacceoyl-[acyl-carrier protein] <-> NAD + Octadecenoyl-ACP  (cytosol)
   Genes: KDHFCO_02875

38. 3-oxoacyl-[acyl-carrier-protein] synthase (n-C12:1), EC 2.3.1.179, 2.3.1.41
   H+ + Malonyl-acyl-carrierprotein- + cis-dec-3-enoyl-[acyl-carrier protein] -> CO2 + ACP + 3-oxo-cis-dodec-5-enoyl-[acyl-carrier protein]  (cytosol)
   Genes: KDHFCO_09245

39. b-ketoacyl synthetase (Iso-C14:0), EC 2.3.1.179, 2.3.1.41
   12 H+ + 8 NADPH + 4 Malonyl-acyl-carrierprotein- + Iso-C6:0 ACP -> 4 H2O + 4 CO2 + 8 NADP + 4 ACP + Iso-C14:0 ACP  (cytosol)
   Genes: KDHFCO_09245

40. b-ketoacyl synthetase (Iso-C15:0), EC 2.3.1.179, 2.3.1.41
   12 H+ + 8 NADPH + 4 Malonyl-acyl-carrierprotein- + Iso-C7:0 ACP -> 4 H2O + 4 CO2 + 8 NADP + 4 ACP + iso-C15:0 ACP  (cytosol)
   Genes: KDHFCO_09245

41. b-ketoacyl synthetase (C15:0), EC 2.3.1.179, 2.3.1.41
   15 H+ + 10 NADPH + 5 Malonyl-acyl-carrierprotein- + Fatty Acid (n-C5:0 ACP) -> 5 H2O + 5 CO2 + 10 NADP + 5 ACP + pentadecanoyl-ACP (n-C15:0ACP)  (cytosol)
   Genes: KDHFCO_09245

42. b-ketoacyl synthetase (Iso-C16:0), EC 2.3.1.179, 2.3.1.41
   15 H+ + 10 NADPH + 5 Malonyl-acyl-carrierprotein- + Iso-C6:0 ACP -> 5 H2O + 5 CO2 + 10 NADP + 5 ACP + Iso-C16:0 ACP  (cytosol)
   Genes: KDHFCO_09245

43. b-ketoacyl synthetase (C17:0), EC 2.3.1.179, 2.3.1.41
   18 H+ + 12 NADPH + 6 Malonyl-acyl-carrierprotein- + Fatty Acid (n-C5:0 ACP) -> 6 H2O + 6 CO2 + 12 NADP + 6 ACP + heptadecanoyl-ACP (n-C17:0ACP)  (cytosol)
   Genes: KDHFCO_09245

44. MALONYL-ACPDECARBOX-RXN, EC 2.3.1.179, 2.3.1.41
   H+ + Malonyl-acyl-carrierprotein- -> CO2 + Acetyl-ACP  (cytosol)
   Genes: KDHFCO_09245

45. Acyl-[acyl-carrier-protein]:malonyl-[acyl-carrier-protein] C-acyltransferase (decarboxylating), EC 2.3.1.180
   H+ + Malonyl-acyl-carrierprotein- + Acetyl-ACP -> CO2 + Acetoacetyl-ACP + ACP  (cytosol)
   Genes: KDHFCO_09245 or KDHFCO_09265 or KDHFCO_09475
   KEGG R04355; MetaNetX MNXR100912

Genes: KDHFCO_02875, KDHFCO_09475, KDHFCO_02870, KDHFCO_09235, KDHFCO_09245, KDHFCO_09265